One subsystem of KBase model GCF_000214355.1, a genome-scale metabolic model of Leadbettera azotonutricia ZAS-9: 3 reactions and 1 gene.
The model file names no subsystems; reactions are grouped by the subsystem or pathway that their identifiers have in BiGG, VMH, KEGG or MetaCyc, so a group may be only a fragment of its pathway.

1. L-Isoleucine:2-oxoglutarate aminotransferase, EC 2.6.1.42
   2-Oxoglutarate + L-Isoleucine <-> L-Glutamate + 3MOP  (cytosol)
   Genes: TREAZ_RS14050

2. L-Valine:2-oxoglutarate aminotransferase, EC 2.6.1.42, 2.6.1.6
   2-Oxoglutarate + L-Valine <-> L-Glutamate + 3-Methyl-2-oxobutanoate  (cytosol)
   Genes: TREAZ_RS14050

3. L-Leucine:2-oxoglutarate aminotransferase, EC 2.6.1.42, 2.6.1.6, 2.6.1.67
   2-Oxoglutarate + L-Leucine <-> L-Glutamate + 4MOP  (cytosol)
   Genes: TREAZ_RS14050

Subsystem: Valine, leucine and isoleucine degradation